Macromolecule biosynthesis in Streptococcus pneumoniae R6
Subsystem of Streptococcus_pneumoniae_R6_SEED_model (yw595/SEED), a genome-scale metabolic model of Streptococcus pneumoniae R6. It holds 3 reactions and 116 genes.

1. Protein biosynthesis (rxn13782)
   => Protein biosynthesis  (cytosol)
   Genes: (peg.626 and peg.393 and peg.394 and peg.395 and peg.519 and peg.248 and peg.249 and peg.507 and peg.509 and peg.862 and peg.863 and peg.1176 and peg.2145 and peg.2031 and peg.2017 and peg.235 and peg.2140 and peg.1393 and peg.1395 and peg.1396 and peg.1907 and peg.10 and peg.1921 and peg.1578 and peg.1805 and peg.212 and peg.213 and peg.214 and peg.216 and peg.398 and peg.2298 and peg.243 and peg.1501 and peg.2293 and peg.1327 and peg.1328 and peg.1928 and peg.1239 and peg.1878 and peg.492 and peg.876 and peg.271 and peg.272 and peg.556 and peg.1466 and peg.740 and peg.78 and peg.2006 and peg.1887 and peg.1170 and peg.2129 and peg.1211 and peg.682 and peg.187 and peg.188 and peg.189 and peg.190 and peg.191 and peg.192 and peg.194 and peg.195 and peg.196 and peg.197 and peg.198 and peg.199 and peg.200 and peg.201 and peg.202 and peg.203 and peg.204 and peg.205 and peg.206 and peg.207 and peg.208 and peg.1012 and peg.2213) or (peg.626 and peg.393 and peg.394 and peg.395 and peg.519 and peg.248 and peg.249 and peg.507 and peg.509 and peg.862 and peg.863 and peg.1176 and peg.2145 and peg.2031 and peg.2017 and peg.235 and peg.2140 and peg.1393 and peg.1395 and peg.1396 and peg.1907 and peg.10 and peg.1921 and peg.1578 and peg.1805 and peg.212 and peg.213 and peg.214 and peg.216 and peg.398 and peg.2298 and peg.243 and peg.1501 and peg.2293 and peg.1327 and peg.1328 and peg.1928 and peg.1239 and peg.1878 and peg.492 and peg.1820 and peg.271 and peg.272 and peg.556 and peg.1466 and peg.740 and peg.78 and peg.2006 and peg.1887 and peg.1170 and peg.2129 and peg.1211 and peg.682 and peg.187 and peg.188 and peg.189 and peg.190 and peg.191 and peg.192 and peg.194 and peg.195 and peg.196 and peg.197 and peg.198 and peg.199 and peg.200 and peg.201 and peg.202 and peg.203 and peg.204 and peg.205 and peg.206 and peg.207 and peg.208 and peg.1012 and peg.2213) or (peg.626 and peg.393 and peg.394 and peg.395 and peg.519 and peg.248 and peg.249 and peg.507 and peg.509 and peg.862 and peg.863 and peg.1176 and peg.2145 and peg.2031 and peg.2017 and peg.235 and peg.2140 and peg.1393 and peg.1395 and peg.1396 and peg.1907 and peg.10 and peg.1921 and peg.1578 and peg.1805 and peg.212 and peg.213 and peg.214 and peg.216 and peg.398 and peg.2298 and peg.243 and peg.1501 and peg.2293 and peg.1327 and peg.1328 and peg.1928 and peg.1239 and peg.1878 and peg.492 and peg.1940 and peg.1941 and peg.271 and peg.272 and peg.556 and peg.1466 and peg.740 and peg.78 and peg.2006 and peg.1887 and peg.1170 and peg.2129 and peg.1211 and peg.682 and peg.187 and peg.188 and peg.189 and peg.190 and peg.191 and peg.192 and peg.194 and peg.195 and peg.196 and peg.197 and peg.198 and peg.199 and peg.200 and peg.201 and peg.202 and peg.203 and peg.204 and peg.205 and peg.206 and peg.207 and peg.208 and peg.1012 and peg.2213)

2. DNA replication (rxn13783)
   => DNA replication  (cytosol)
   Genes: (peg.715 and peg.251 and peg.756 and peg.2152 and peg.1579 and peg.2005 and peg.673 and peg.1688 and peg.1689 and peg.1140 and peg.995 and peg.1020 and peg.1 and peg.2 and peg.836 and peg.769 and peg.1024 and peg.1098 and peg.2146 and peg.1554 and peg.1125 and peg.1394) or (peg.715 and peg.2102 and peg.756 and peg.2152 and peg.1579 and peg.2005 and peg.673 and peg.1688 and peg.1689 and peg.1140 and peg.995 and peg.1020 and peg.1 and peg.2 and peg.836 and peg.769 and peg.1024 and peg.1098 and peg.2146 and peg.1554 and peg.1125 and peg.1394) or (peg.715 and peg.2209 and peg.756 and peg.2152 and peg.1579 and peg.2005 and peg.673 and peg.1688 and peg.1689 and peg.1140 and peg.995 and peg.1020 and peg.1 and peg.2 and peg.836 and peg.769 and peg.1024 and peg.1098 and peg.2146 and peg.1554 and peg.1125 and peg.1394)

3. RNA transcription (rxn13784)
   => RNA transcription  (cytosol)
   Genes: peg.979 and peg.1774 and peg.2175 and peg.2301 and peg.687 and peg.1105 and peg.2303 and peg.1126 and peg.478 and peg.1412 and peg.1851 and peg.215 and peg.432

Genes: peg.626, peg.393, peg.394, peg.395, peg.519, peg.248, peg.249, peg.507, peg.509, peg.862, peg.863, peg.1176, peg.2145, peg.2031, peg.2017, peg.235, peg.2140, peg.1393, peg.1395, peg.1396, peg.1907, peg.10, peg.1921, peg.1578, peg.1805, peg.212, peg.213, peg.214, peg.216, peg.398, peg.2298, peg.243, peg.1501, peg.2293, peg.1327, peg.1328, peg.1928, peg.1239, peg.1878, peg.492, peg.876, peg.271, peg.272, peg.556, peg.1466, peg.740, peg.78, peg.2006, peg.1887, peg.1170, peg.2129, peg.1211, peg.682, peg.187, peg.188, peg.189, peg.190, peg.191, peg.192, peg.194, peg.195, peg.196, peg.197, peg.198, peg.199, peg.200, peg.201, peg.202, peg.203, peg.204, peg.205, peg.206, peg.207, peg.208, peg.1012, peg.2213, peg.1820, peg.1940, peg.1941, peg.715, peg.251, peg.756, peg.2152, peg.1579, peg.2005, peg.673, peg.1688, peg.1689, peg.1140, peg.995, peg.1020, peg.1, peg.2, peg.836, peg.769, peg.1024, peg.1098, peg.2146, peg.1554, peg.1125, peg.1394, peg.2102, peg.2209, peg.979, peg.1774, peg.2175, peg.2301, peg.687, peg.1105, peg.2303, peg.1126, peg.478, peg.1412, peg.1851, peg.215, peg.432